One subsystem of AGORA 1.03 Pseudomonas monteilii NBRC 103158 = DSM 14164, a genome-scale metabolic model of Pseudomonas monteilii NBRC 103158 = DSM 14164: 50 reactions and 45 genes.

- (R)-2,3-Dihydroxy-3-methylpentanoate + NADP+ ⇌ (R)-3-Hydroxy-3-methyl-2-oxopentanoate + H+ + NADPH in the cytosol. (R)-2,3-Dihydroxy-3-methylpentanoate:NADP+ oxidoreductase, encoded by g.242449.CDS.4320 or g.242449.CDS.4320.
- (S)-2-Aceto-2-hydroxybutanoate ⇌ (R)-3-Hydroxy-3-methyl-2-oxopentanoate in the cytosol. (S)-2-Aceto-2-hydroxybutanoate isomerase, encoded by g.242449.CDS.4320 or g.242449.CDS.4320.
- (S)-3-Hydroxyisobutyryl-CoA + H2O → 3-hydroxy-2-methylpropanoate + CoA + H+ in the cytosol. 3-hydroxyisobutyryl-CoA hydrolase (EC 3.1.2.4), encoded by g.242449.CDS.2388 or g.242449.CDS.2388.
- 3-hydroxy-2-methylpropanoate + NAD+ → 2-methyl-3-oxopropanoate + H+ + NADH in the cytosol. 3 hydroxyisobutyrate dehydrogenase, encoded by g.242449.CDS.5676 or (g.242449.CDS.2373 or g.242449.CDS.4804) or g.242449.CDS.5676.
- 2-methyl-3-oxopropanoate + CoA + NAD+ → CO2 + NADH + Propanoyl-CoA in the cytosol. methylmalonate-semialdehyde dehydrogenase (EC 1.2.1.27), encoded by g.242449.CDS.3729 or g.242449.CDS.5718.
- 3-hydroxy-2-methylpropanoate + NAD+ → H+ + (S)-Methylmalonate semialdehyde + NADH in the cytosol. 3-hydroxyisobutyrate dehydrogenase (EC 1.1.1.35), no gene assigned.
- CoA + (S)-Methylmalonate semialdehyde + NAD+ → CO2 + NADH + Propanoyl-CoA in the cytosol. (S)-Methylmalonate semialdehyde:NAD+ oxidoreductase (CoA-propanoylating) (EC 1.2.1.27), no gene assigned.
- (R)-2,3-Dihydroxy-3-methylbutanoate → 3-methyl-2-oxobutanoate + H2O in the cytosol. dihydroxy-acid dehydratase (2,3-dihydroxy-3-methylbutanoate) (EC 4.2.1.9), encoded by g.242449.CDS.239.
- 3-methyl-2-oxobutanoate + H+ + Thiamine diphosphate → 2-Methyl-1-hydroxypropyl-TPP + CO2 in the cytosol. Branched-chain alpha-keto acid dehydrogenase, E1 component, beta subunit (EC 1.2.4.4), encoded by g.242449.CDS.4711 and g.242449.CDS.4552.
- 2-Methyl-1-hydroxypropyl-TPP + lipoamide ⇌ S-(2-Methylpropanoyl)-dihydrolipoamide + Thiamine diphosphate in the cytosol. LPAMMPT, encoded by g.242449.CDS.4711 and g.242449.CDS.4552.
- dihydrolipoamide + isobutyryl-CoA(4-) ⇌ S-(2-Methylpropanoyl)-dihydrolipoamide + CoA in the cytosol. 2-methylpropanoyl-coa[c]:enzyme N6-(dihydrolipoyl)lysine, encoded by g.242449.CDS.4474.
- 3-methyl-2-oxopentanoate + H+ + Thiamine diphosphate → 2-Methyl-1-hydroxybutyl-TPP + CO2 in the cytosol. 3 methyl 2 oxopentanoate decarboxylase, encoded by g.242449.CDS.4711 and g.242449.CDS.4552.
- 2-Methyl-1-hydroxybutyl-TPP + lipoamide ⇌ S-(2-Methylbutanoyl)-dihydrolipoamide + Thiamine diphosphate in the cytosol. LPAMMBT2, encoded by g.242449.CDS.4552 and g.242449.CDS.4711.
- 2-methylbutanoyl-CoA(4-) + dihydrolipoamide ⇌ S-(2-Methylbutanoyl)-dihydrolipoamide + CoA in the cytosol. (S)-2-methylbutanoyl-CoA:enzyme N6-(dihydrolipoyl)lysine S-(2-methylbutanoyl)transferase, encoded by g.242449.CDS.4474.
- dihydrolipoamide + Isovaleryl-CoA ⇌ S-(2-Methylbutanoyl)-dihydrolipoamide + CoA in the cytosol. 3-methylbutanoyl-CoA:enzyme N6-(dihydrolipoyl)lysine, encoded by g.242449.CDS.4474.
- 4-methyl-2-oxopentanoate + H+ + Thiamine diphosphate → 3-Methyl-1-hydroxybutyl-TPP + CO2 in the cytosol. 4-methyl-2-oxopentanoate decarboxylase, encoded by g.242449.CDS.4552 and g.242449.CDS.4711.
- 3-Methyl-1-hydroxybutyl-TPP + lipoamide ⇌ S-(3-Methylbutanoyl)-dihydrolipoamide + Thiamine diphosphate in the cytosol. LPAMMBT, encoded by g.242449.CDS.4552 and g.242449.CDS.4711.
- 2-Oxobutanoate + Hydroxy ethyl Thiamin diphosphate ⇌ (S)-2-Aceto-2-hydroxybutanoate + Thiamine diphosphate in the cytosol. (S)-2-Aceto-2-hydroxybutanoate pyruvate-lyase (carboxylating), encoded by g.242449.CDS.4204 and (g.242449.CDS.3789 or g.242449.CDS.4179 or g.242449.CDS.3770 or g.242449.CDS.4679 or g.242449.CDS.5146 or g.242449.CDS.1518).
- H+ + pyruvate + Thiamine diphosphate → CO2 + Hydroxy ethyl Thiamin diphosphate in the cytosol. pyruvatethiamin diphosphate acetaldehydetransferase, encoded by ((g.242449.CDS.1518 or g.242449.CDS.3789 or g.242449.CDS.4179 or g.242449.CDS.3770 or g.242449.CDS.4679 or g.242449.CDS.5146) and g.242449.CDS.4204) or g.242449.CDS.2880.
- (S)-2-Acetolactate + Thiamine diphosphate ⇌ Hydroxy ethyl Thiamin diphosphate + pyruvate in the cytosol. 2-Acetolactate pyruvate-lyase (carboxylating) (EC 2.2.1.6), encoded by g.242449.CDS.4204 and (g.242449.CDS.5146 or g.242449.CDS.4679 or g.242449.CDS.3770 or g.242449.CDS.3789 or g.242449.CDS.4179 or g.242449.CDS.1518).
- pyruvate + L-valine ⇌ 3-methyl-2-oxobutanoate + L-alanine in the cytosol. Valine-pyruvate aminotransferase, reversible (EC 2.6.1.66), encoded by g.242449.CDS.4702.
- 3-Carboxy-3-hydroxy-4-methylpentanoate + CoA + H+ ⇌ 3-methyl-2-oxobutanoate + Acetyl-CoA + H2O in the cytosol. 3-methyl-2-oxobutanoate synthase, encoded by g.242449.CDS.2595.
- H2O + NAD+ + L-valine ⇌ 3-methyl-2-oxobutanoate + H+ + NADH + Ammonium in the cytosol. Valine dehydrogenase (NAD+), encoded by g.242449.CDS.130.
- 3-methyl-2-oxobutanoate + CoA + NAD+ → CO2 + isobutyryl-CoA(4-) + NADH in the cytosol. 2-oxoisovalerate dehydrogenase (acylating; 3-methyl-2-oxobutanoate) (EC 1.2.1.25), no gene assigned.
- 2 isobutyryl-CoA(4-) + O2 → 2 2-Methylprop-2-enoyl-CoA + 2 H2O in the cytosol. acyl-CoA dehydrogenase (Isobutiryl-CoA) (EC 1.3.99.2), encoded by g.242449.CDS.4371 or g.242449.CDS.4084 or g.242449.CDS.3423 or g.242449.CDS.2237 or g.242449.CDS.4138.
- FAD + isobutyryl-CoA(4-) ⇌ 2-Methylprop-2-enoyl-CoA + FADH2 in the cytosol. 2-Methylpropanoyl-coa[c]:(acceptor) 2,3-oxidoreductase, encoded by g.242449.CDS.4039.
- 2-Oxoglutarate + L-valine ⇌ 3-methyl-2-oxobutanoate + L-glutamate(1-) in the cytosol. Valine Transaminase (EC 2.6.1.42, 2.6.1.6), encoded by g.242449.CDS.2820.
- 2-Oxoglutarate + L-isoleucine ⇌ 3-methyl-2-oxopentanoate + L-glutamate(1-) in the cytosol. Isoleucine Transaminase (EC 2.6.1.42), encoded by g.242449.CDS.2820.
- H2O + L-isoleucine + NAD+ ⇌ 3-methyl-2-oxopentanoate + H+ + NADH + Ammonium in the cytosol. ile-L[c]:nad[c]+ oxidoreductase(deaminating), encoded by g.242449.CDS.130.
- 3-methyl-2-oxopentanoate + CoA + NAD+ → 2-methylbutanoyl-CoA(4-) + CO2 + NADH in the cytosol. 2-oxoisovalerate dehydrogenase (acylating; 3-methyl-2-oxopentanoate) (EC 1.2.1, 1.2.1.25), no gene assigned.
- 2-methylbutanoyl-CoA(4-) + FAD ⇌ 2-methylcrotonoyl-CoA(4-) + FADH2 in the cytosol. (S)-2-methylbutanoyl-coa[c]:acceptor 2,3-oxidoreductase, encoded by g.242449.CDS.4039.
- 2 2-methylbutanoyl-CoA(4-) + O2 → 2 2-methylcrotonoyl-CoA(4-) + 2 H2O in the cytosol. (S)-2-methylbutanoyl-CoA:oxygen 2,3-oxidoreductase (EC 1.3.99.2), encoded by (g.242449.CDS.4223 or g.242449.CDS.1317) or (g.242449.CDS.4138 or g.242449.CDS.2237 or g.242449.CDS.3423 or g.242449.CDS.4371 or g.242449.CDS.4084).
- 2-Oxoglutarate + L-leucine ⇌ 4-methyl-2-oxopentanoate + L-glutamate(1-) in the cytosol. Leucine Transaminase (EC 2.6.1.42, 2.6.1.6, 2.6.1.67), encoded by g.242449.CDS.2820.
- H2O + L-leucine + NAD+ ⇌ 4-methyl-2-oxopentanoate + H+ + NADH + Ammonium in the cytosol. L-leucine:NAD+ oxidoreductase(deaminating) (EC 1.4.1.9), encoded by g.242449.CDS.130.
- 4-methyl-2-oxopentanoate + CoA + NAD+ ⇌ CO2 + Isovaleryl-CoA + NADH in the cytosol. 2-oxoisovalerate dehydrogenase (acylating; 4-methyl-2-oxopentaoate) (EC 1.2.1, 1.2.1.25), no gene assigned.
- FAD + Isovaleryl-CoA ⇌ 3-methylbut-2-enoyl-CoA(4-) + FADH2 in the cytosol. 3-Methylbutanoyl-CoA:(acceptor) 2,3-oxidoreductase, encoded by (g.242449.CDS.5457 or g.242449.CDS.2804) or g.242449.CDS.5120.
- 3-methylbut-2-enoyl-CoA(4-) + ATP + Bicarbonate ⇌ trans-3-methylglutaconyl-CoA(5-) + ADP + H+ + phosphate in the cytosol. Methylcrotonyl-CoA carboxylase, encoded by g.242449.CDS.2594 or (unknown gene and g.242449.CDS.2435).
- Hydroxymethylglutaryl-CoA ⇌ trans-3-methylglutaconyl-CoA(5-) + H2O in the cytosol. (S)-3-Hydroxy-3-methylglutaryl-CoA hydro-lyase, encoded by g.242449.CDS.2253 or g.242449.CDS.2253.
- S-Acetyldihydrolipoamide + Thiamine diphosphate → Hydroxy ethyl Thiamin diphosphate + lipoamide in the cytosol. Lipoamide synthase, encoded by g.242449.CDS.2880.
- (R)-2,3-Dihydroxy-3-methylpentanoate → 3-methyl-2-oxopentanoate + H2O in the cytosol. Dihydroxy-acid dehydratase (2,3-dihydroxy-3-methylpentanoate) (EC 4.2.1.9), encoded by g.242449.CDS.239.
- 3-Carboxy-2-hydroxy-4-methylpentanoate + NAD+ ⇌ 3-Carboxy-4-methyl-2-oxopentanoate + H+ + NADH in the cytosol. 3-isopropylmalate dehydrogenase (EC 1.1.1.85), encoded by g.242449.CDS.3175 or g.242449.CDS.3175.
- 3-Carboxy-4-methyl-2-oxopentanoate + H+ → 4-methyl-2-oxopentanoate + CO2 in the cytosol. 2-Oxo-4-methyl-3-carboxypentanoate decarboxylation (EC 1.1.1.85), encoded by g.242449.CDS.3175.
- 3-Carboxy-2-hydroxy-4-methylpentanoate ⇌ 2-Isopropylmaleate + H2O in the cytosol. 3-isopropylmalate dehydratase (EC 4.2.1.33), encoded by g.242449.CDS.3452 or g.242449.CDS.2981 or (g.242449.CDS.3452 and g.242449.CDS.2981).
- 2-Isopropylmaleate + H2O ⇌ 3-Carboxy-3-hydroxy-4-methylpentanoate in the cytosol. 2-isopropylmalate hydratase (EC 4.2.1.33), encoded by g.242449.CDS.3452 or g.242449.CDS.2981 or (g.242449.CDS.3452 and g.242449.CDS.2981).
- (R)-2,3-Dihydroxy-3-methylbutanoate + NADP+ ⇌ (S)-2-Acetolactate + H+ + NADPH in the cytosol. ketol-acid reductoisomerase (2,3-dihydroxy-3-methylbutanoate) (EC 1.1.1.383, 1.1.1.86), encoded by g.242449.CDS.4320 or g.242449.CDS.4320.
- (S)-2-Acetolactate ⇌ 2-Oxo-3-hydroxyisovalerate in the cytosol. (S)-2-Acetolactate isomerase, encoded by g.242449.CDS.4320.
- (R)-2,3-Dihydroxy-3-methylbutanoate + NADP+ ⇌ 2-Oxo-3-hydroxyisovalerate + H+ + NADPH in the cytosol. ketol-acid reductoisomerase (2,3-dihydroxy-3-methylbutanoate), encoded by g.242449.CDS.4320 or g.242449.CDS.4320.
- 2-methylacetoacetyl-CoA(4-) + CoA → Acetyl-CoA + Propanoyl-CoA in the cytosol. 2-Methylacetyl-CoA thiolase (EC 2.3.1.16, 2.3.1.9), encoded by g.242449.CDS.2951 or g.242449.CDS.4687 or g.242449.CDS.5162 or g.242449.CDS.4716.
- CoA + 3-oxopropanoate + NAD+ → Acetyl-CoA + CO2 + NADH in the cytosol. methylmalonate-semialdehyde dehydrogenase (malonic semialdehyde) (EC 1.2.1, 1.2.1.18, 1.2.1.27), encoded by (g.242449.CDS.5718 or g.242449.CDS.3729) or g.242449.CDS.4787.
- acetoacetate + Succinyl-CoA → Acetoacetyl-CoA + Succinate in the cytosol. 3-oxoacid CoA-transferase (Succinyl-CoA: acetoacetate) (EC 2.8.3.5), no gene assigned.

Genes: g.242449.CDS.4320, g.242449.CDS.4474, g.242449.CDS.4039, g.242449.CDS.2388, g.242449.CDS.4711, g.242449.CDS.4552, g.242449.CDS.2595, g.242449.CDS.4204, g.242449.CDS.3789, g.242449.CDS.4179, g.242449.CDS.3770, g.242449.CDS.4679, g.242449.CDS.5146, g.242449.CDS.1518, g.242449.CDS.2880, g.242449.CDS.4223, g.242449.CDS.1317, g.242449.CDS.4138, g.242449.CDS.2237, g.242449.CDS.3423, g.242449.CDS.4371, g.242449.CDS.4084, g.242449.CDS.5457, g.242449.CDS.2804, g.242449.CDS.5120, g.242449.CDS.239, g.242449.CDS.5676, g.242449.CDS.2373, g.242449.CDS.4804, g.242449.CDS.2820, g.242449.CDS.3175, g.242449.CDS.3452, g.242449.CDS.2981, g.242449.CDS.130, g.242449.CDS.2951, g.242449.CDS.4687, g.242449.CDS.5162, g.242449.CDS.4716, g.242449.CDS.2594, g.242449.CDS.2435, g.242449.CDS.2253, g.242449.CDS.3729, g.242449.CDS.5718, g.242449.CDS.4787, g.242449.CDS.4702

Subsystem: Valine, leucine, and isoleucine metabolism